AGORA2 Escherichia coli KTE25: Drug metabolism
Organism: Escherichia coli KTE25
182 reactions and 4 genes.

1. 1-hydroxy S-ibuprofen beta-glucuronidase
   1-hydroxy S-ibuprofen-glucuronide + Water -> 1-hydroxy S-ibuprofen + D-glucuronate + proton  (cytosol)
   Genes: 1169344.3.2372_56.peg

2. 1-OH-midazolam-glucuronide beta-glucuronidase
   1-OH-midazolam-glucuronide + Water -> 1-OH-midazolam + D-glucuronate  (cytosol)
   Genes: 1169344.3.2372_56.peg

3. 2-hydroxy-atorvastatin-acyl-glucuronide beta-glucuronidase
   2-hydroxy-atorvastatin-acyl-glucuronide + Water -> 2-hydroxy-atorvastatin-acid / ortho-hydroxy-atorvastatin acid + D-glucuronate + proton  (cytosol)
   Genes: 1169344.3.2372_56.peg

4. 2-hydroxy-atorvastatin-lactone-glucuronide beta-glucuronidase
   2-hydroxy-atorvastatin-lactone-glucuronide + Water -> 2-hydroxy-atorvastatin-lactone / ortho-hydroxy-atorvastatin lactone + D-glucuronate  (cytosol)
   Genes: 1169344.3.2372_56.peg

5. 2-hydroxy-S-ibuprofen beta-glucuronidase
   2-hydroxy S-ibuprofen-glucuronide + Water -> 2-hydroxy-S-ibuprofen + D-glucuronate + proton  (cytosol)
   Genes: 1169344.3.2372_56.peg

6. 2-Hydroxy Carbamazepine Glucuronide beta-glucuronidase
   2-Hydroxy Carbamazepine Glucuronide + Water -> 2-Hydroxycarbamazepine + D-glucuronate  (cytosol)
   Genes: 1169344.3.2372_56.peg

7. 2-Hydroxymetronidazole Glucuronide beta-glucuronidase
   2-Hydroxymetronidazole Glucuronide + Water -> 2-Hydroxymetronidazole + D-glucuronate  (cytosol)
   Genes: 1169344.3.2372_56.peg

8. 3-hydroxy S-ibuprofen beta-glucuronidase
   3-hydroxy S-ibuprofen-glucuronide + Water -> 3-hydroxy S-ibuprofen + D-glucuronate + proton  (cytosol)
   Genes: 1169344.3.2372_56.peg

9. 3-Hydroxy Carbamazepine Glucuronide beta-glucuronidase
   3-Hydroxy Carbamazepine Glucuronide + Water -> 3-Hydroxycarbamazepine + D-glucuronate  (cytosol)
   Genes: 1169344.3.2372_56.peg

10. 3-Hydroxydesloratadine Glucuronide beta-glucuronidase
   3-Hydroxydesloratadine Glucuronide + Water -> 3-Hydroxydesloratadine + D-glucuronate  (cytosol)
   Genes: 1169344.3.2372_56.peg

11. 3-Hydroxy N-Desethylamiodarone Glucuronide (3-Hydroxy_MDEA_Glc) (M15) beta-glucuronidase
   3-Hydroxy N-Desethylamiodarone Glucuronide (3-Hydroxy_MDEA_Glc) (M15) + Water -> 3-Hydroxy N-Desethylamiodarone (3-Hydroxy_MDEA) (M8) + D-glucuronate  (cytosol)
   Genes: 1169344.3.2372_56.peg

12. 3-Hydroxymorphinan O-Glucuronide beta-glucuronidase
   3-Hydroxymorphinan O-Glucuronide + Water -> 3-Hydroxymorphinan + D-glucuronate  (cytosol)
   Genes: 1169344.3.2372_56.peg

13. 4-Dehydroxytempol 1-O-Glucuronide beta-glucuronidase
   4-Dehydroxytempol 1-O-Glucuronide + Water -> 4-Dehydroxytempol + D-glucuronate + proton  (cytosol)
   Genes: 1169344.3.2372_56.peg

14. 4-OH-midazolam-glucuronide beta-glucuronidase
   4-OH-midazolam-glucuronide + Water -> 4-OH-midazolam + D-glucuronate  (cytosol)
   Genes: 1169344.3.2372_56.peg

15. 4-Hydroxydiclofenac Glucuronide beta-glucuronidase
   4-Hydroxydiclofenac Glucuronide + Water -> 4-Hydroxydiclofenac + D-glucuronate + proton  (cytosol)
   Genes: 1169344.3.2372_56.peg

16. 4-Hydroxybenzyl Ketoprofen Glucuronide beta-glucuronidase
   4-Hydroxybenzyl Ketoprofen Glucuronide + Water -> 4-Hydroxybenzyl Ketoprofen + D-glucuronate + proton  (cytosol)
   Genes: 1169344.3.2372_56.peg

17. 4-Hydroxy Levamisole Glucuronide beta-glucuronidase
   4-Hydroxy Levamisole Glucuronide + Water -> 4-Hydroxy Levamisole (M1) + D-glucuronate  (cytosol)
   Genes: 1169344.3.2372_56.peg

18. 4-Hydroxymethamphetamine Glucuronide beta-glucuronidase
   4-Hydroxymethamphetamine Glucuronide + Water -> 4-Hydroxymethamphetamine + D-glucuronate + proton  (cytosol)
   Genes: 1169344.3.2372_56.peg

19. 4-Hydroxypropranolol Glucuronide beta-glucuronidase
   4-Hydroxypropranolol Glucuronide + Water -> 4-Hydroxypropanolol + D-glucuronate  (cytosol)
   Genes: 1169344.3.2372_56.peg

20. 4-Hydroxy Triazolam Glucuronide beta-glucuronidase
   4-Hydroxy Triazolam Glucuronide + Water -> 4-Hydroxytriazolam + D-glucuronate  (cytosol)
   Genes: 1169344.3.2372_56.peg

21. 4-Hydroxyvoriconazole Glucuronide beta-glucuronidase
   4-Hydroxyvoriconazole Glucuronide + Water -> 4-Hydroxyvoriconazole + D-glucuronate + proton  (cytosol)
   Genes: 1169344.3.2372_56.peg

22. Dihydrouracil Dehydrogenase (NADP) (5,6-dihydro-fluorouracil)
   5,6-Dihydro-5-fluorouracil + Nicotinamide adenine dinucleotide phosphate <-> 5-Fluorouracil + proton + Nicotinamide adenine dinucleotide phosphate - reduced  (cytosol)
   Genes: 1169344.3.2951_36.peg

23. 5-hydroxy-fluvastatin-glucuronide beta-glucuronidase
   5-hydroxy-fluvastatin-glucuronide + Water -> 5-hydroxy-fluvastatin + D-glucuronate  (cytosol)
   Genes: 1169344.3.2372_56.peg

24. 5-Hydroxy-Sulfapyridine-O-Glucuronide beta-glucuronidase
   5-Hydroxy-Sulfapyridine-O-Glucuronide + Water -> 5-Hydroxy-Sulfapyridine + D-glucuronate + proton  (cytosol)
   Genes: 1169344.3.2372_56.peg

25. 6-beta-OH-gliclazide-glucuronide beta-glucuronidase
   6-beta-OH-gliclazide-glucuronide + Water -> 6-beta-OH-gliclazide + D-glucuronate  (cytosol)
   Genes: 1169344.3.2372_56.peg

26. 6-hydroxy-fluvastatin-glucuronide beta-glucuronidase
   6-hydroxy-fluvastatin-glucuronide + Water -> 6-hydroxy-fluvastatin + D-glucuronate  (cytosol)
   Genes: 1169344.3.2372_56.peg

27. 7-beta-OH-gliclazide beta-glucuronidase
   7-beta-OH-gliclazide-glucuronide + Water -> 7-beta-OH-gliclazide + D-glucuronate  (cytosol)
   Genes: 1169344.3.2372_56.peg

28. 7-hydroxy-Efavirenz Glucuronide beta-glucuronidase
   7-hydroxy-Efavirenz Glucuronide + Water -> 7-hydroxy-Efavirenz + D-glucuronate + proton  (cytosol)
   Genes: 1169344.3.2372_56.peg

29. 8 14-Dihydroxyefavirenz Glucuronide beta-glucuronidase
   8,14-Dihydroxyefavirenz Glucuronide + Water -> 8,14-Dihydroxyefavirenz + D-glucuronate + proton  (cytosol)
   Genes: 1169344.3.2372_56.peg

30. 8-hydroxy-Efavirenz Glucuronide beta-glucuronidase
   8-hydroxy-Efavirenz Glucuronide + Water -> 8-hydroxy-Efavirenz + D-glucuronate + proton  (cytosol)
   Genes: 1169344.3.2372_56.peg

31. 5-aminosalicylic acid acetylation
   5-Aminosalicylic Acid (Mesalamine) + Acetyl-CoA -> N-Acetyl-5-Aminosalicylic Acid + Coenzyme A  (cytosol)
   Genes: 1169344.3.2269_48.peg

32. Acetaminophen glucuronide beta-glucuronidase
   Acetaminophen glucuronide + Water -> acetaminophen/ paracetamol + D-glucuronate  (cytosol)
   Genes: 1169344.3.2372_56.peg

33. Acetaminophen Glucuronide beta-glucuronidase
   Acetaminophen Glucuronide + Water -> acetaminophen/ paracetamol + D-glucuronate  (cytosol)
   Genes: 1169344.3.2372_56.peg

34. Acetyl 4-Aminobenzoylglycine Glucuronide beta-glucuronidase
   Acetyl 4-Aminobenzoylglycine Glucuronide + Water -> Acetyl 4-Aminobenzoylglycine + D-glucuronate  (cytosol)
   Genes: 1169344.3.2372_56.peg

35. Glycerone Phosphate Phosphohydrolase (Fostamatinib), periplasmatic
   O2 [periplasm] + R788 (Fostamatinib) [periplasm] -> Carbon dioxide [periplasm] + proton [cytosol] + hydrogenphosphate [cytosol] + R406 [periplasm]

36. 4-Hydroxyalprazolam Glucuronide beta-glucuronidase
   4-Hydroxyalprazolam Glucuronide + Water -> 4-Hydroxyalprazolam + D-glucuronate  (cytosol)
   Genes: 1169344.3.2372_56.peg

37. Alpha-Hydroxyalprazolam Glucuronide beta-glucuronidase
   Alpha-Hydroxyalprazolam Glucuronide + Water -> Alpha-Hydroxyalprazolam + D-glucuronate  (cytosol)
   Genes: 1169344.3.2372_56.peg

38. Desmethylalfentanil Glucuronide (AM14 Glucuronide) beta-glucuronidase
   Desmethylalfentanil Glucuronide (AM14 Glucuronide) + Water -> Desmethylalfentanil (AM14) + D-glucuronate + proton  (cytosol)
   Genes: 1169344.3.2372_56.peg

39. AM1c-glucuronide (cyclosporine) beta-glucuronidase
   AM1c-glucuronide (cyclosporine) + Water -> AM1c (cyclosporine) + D-glucuronate  (cytosol)
   Genes: 1169344.3.2372_56.peg

40. N-(4-Hydroxyphenyl)Propanamide Glucuronide (AM5 Glucuronide) beta-glucuronidase
   N-(4-Hydroxyphenyl)Propanamide Glucuronide (AM5 Glucuronide) + Water -> N-(4-Hydroxyphenyl)Propanamide (AM5) + D-glucuronate + proton  (cytosol)
   Genes: 1169344.3.2372_56.peg

41. Desmethylnoralfentanil Glucuronide (AM6 Glucuronide) beta-glucuronidase
   Desmethylnoralfentanil Glucuronide (AM6 Glucuronide) + Water -> Desmethylnoralfentanil (AM6) + D-glucuronate + proton  (cytosol)
   Genes: 1169344.3.2372_56.peg

42. Carboxylamiodarone Glucuronide (M19) beta-glucuronidase
   Carboxylamiodarone Glucuronide (M19) + Water -> Carboxylamiodarone (M12) + D-glucuronate + proton  (cytosol)
   Genes: 1169344.3.2372_56.peg

43. Amiodarone Glucuronide (M16) beta-glucuronidase
   Amiodarone Glucuronide (M16) + Water -> Amiodarone + D-glucuronate + proton  (cytosol)
   Genes: 1169344.3.2372_56.peg

44. Amantadine M6 Glucuronide beta-glucuronidase
   Amantadine M6 Glucuronide + Water -> Oxidation Product Of M3 M6 + D-glucuronate  (cytosol)
   Genes: 1169344.3.2372_56.peg

45. 4-Aminobenzoylglycine Glucuronide beta-glucuronidase
   4-Aminobenzoylglycine Glucuronide + Water -> 4-Aminobenzoylglycine + D-glucuronate  (cytosol)
   Genes: 1169344.3.2372_56.peg

46. atorvastatin-acyl-glucuronide / G2 beta-glucuronidase
   atorvastatin-acyl-glucuronide / G2 -> atorvastatin-lactone + D-glucuronate  (cytosol)
   Genes: 1169344.3.2372_56.peg

47. atorvastatin-ether-glucuronide -G1 beta-glucuronidase
   atorvastatin-ether-glucuronide -G1 + 2 Water -> atorvastatin-acid + 2 D-glucuronate  (cytosol)
   Genes: 1169344.3.2372_56.peg

48. atorvastatin-lactone-ether-glucuronide / G3 beta-glucuronidase
   atorvastatin-lactone-ether-glucuronide / G3 + Water -> atorvastatin-lactone + D-glucuronate  (cytosol)
   Genes: 1169344.3.2372_56.peg

49. Bis-(P-Hydroxy-Phenyl)-Pyridyl-2-Methane Glucuronide beta-glucuronidase
   Bis-(P-Hydroxy-Phenyl)-Pyridyl-2-Methane Glucuronide + Water -> (Bis-(P-Hydroxyphenyl)-Pyridyl-2-Methane + D-glucuronate + proton  (cytosol)
   Genes: 1169344.3.2372_56.peg

50. BILR M10 beta-glucuronidase
   BILR M10 + Water -> BILR 355 + D-glucuronate + proton  (cytosol)
   Genes: 1169344.3.2372_56.peg

51. BILR M12 beta-glucuronidase
   BILR M12 + Water -> BILR M7 + D-glucuronate + proton  (cytosol)
   Genes: 1169344.3.2372_56.peg

52. BILR M15 beta-glucuronidase
   BILR M15 + Water -> BILR M14 + D-glucuronate + proton  (cytosol)
   Genes: 1169344.3.2372_56.peg

53. BILR M16 beta-glucuronidase
   BILR M16 + Water -> BILR 355 + D-glucuronate + proton  (cytosol)
   Genes: 1169344.3.2372_56.peg

54. Bosentan Glucuronide beta-glucuronidase
   Bosentan Glucuronide + Water -> Bosentan + D-glucuronate + proton  (cytosol)
   Genes: 1169344.3.2372_56.peg

55. Benzoic Acid Glucuronide beta-glucuronidase
   Benzoic Acid Glucuronide + Water -> benzoate + D-glucuronate + proton  (cytosol)
   Genes: 1169344.3.2372_56.peg

56. S-carboxy ibuprofen beta-glucuronidase
   S-carboxy ibuprofen glucuronide + Water -> S-carboxy ibuprofen + D-glucuronate + proton  (cytosol)
   Genes: 1169344.3.2372_56.peg

57. Carbamazepine Glucuronide beta-glucuronidase
   Carbamazepine Glucuronide + Water -> Carbamazepine + D-glucuronate  (cytosol)
   Genes: 1169344.3.2372_56.peg

58. Cytochrome Cbb3 oxidase (Ubiquinol), periplasmatic
   4 proton [cytosol] + 0.5 O2 [cytosol] + Ubiquinol-8 [cytosol] -> Water [cytosol] + 4 proton [periplasm] + Ubiquinone-8 [cytosol]

59. CD6168 Glucuronide beta-glucuronidase
   CD6168 Glucuronide + Water -> CD6168 + D-glucuronate + 2 proton  (cytosol)
   Genes: 1169344.3.2372_56.peg

60. Chloramphenicol 3-Glucuronide beta-glucuronidase
   Chloramphenicol 3-Glucuronide + Water -> Chloramphenicol + D-glucuronate  (cytosol)
   Genes: 1169344.3.2372_56.peg

61. Carboxycelecoxib Glucuronide beta-glucuronidase
   Carboxycelecoxib Glucuronide + Water -> Carboxycelecoxib + D-glucuronate + proton  (cytosol)
   Genes: 1169344.3.2372_56.peg

62. Celecoxib Glucuronide beta-glucuronidase
   Celecoxib Glucuronide + Water -> Celecoxib + D-glucuronate  (cytosol)
   Genes: 1169344.3.2372_56.peg

63. Clopidogrel Acyl-Beta-D-Glucuronide beta-glucuronidase
   Clopidogrel Acyl-Beta-D-Glucuronide + Water -> Clopidogrel Carboxylic Acid + D-glucuronate  (cytosol)
   Genes: 1169344.3.2372_56.peg

64. cerivastatin-M1-glucuronide beta-glucuronidase
   cerivastatin-M1-glucuronide + Water -> cerivastatin-M1 + D-glucuronate  (cytosol)
   Genes: 1169344.3.2372_56.peg

65. cerivastatin-M23-glucuronide beta-glucuronidase
   cerivastatin-M23-glucuronide + Water -> cerivastatin-M23 + D-glucuronate  (cytosol)
   Genes: 1169344.3.2372_56.peg

66. Deaminated Amiodarone Glucuronide (M14) beta-glucuronidase
   Deaminated Amiodarone Glucuronide (M14) + Water -> Deaminated Amiodarone (M5) + D-glucuronate  (cytosol)
   Genes: 1169344.3.2372_56.peg

67. Diclofenac Acyl Glucuronide beta-glucuronidase
   Diclofenac Acyl Glucuronide + Water -> Diclofenac + D-glucuronate + proton  (cytosol)
   Genes: 1169344.3.2372_56.peg

68. Di-N-Desethylamiodarone Glucuronide Conjugate (DDEA_Glc) beta-glucuronidase
   Di-N-Desethylamiodarone Glucuronide Conjugate (DDEA_Glc) + Water -> Di-N-Desethylamiodarone (DDEA) + D-glucuronate  (cytosol)
   Genes: 1169344.3.2372_56.peg

69. Desmethylastemozole Glucuronide beta-glucuronidase
   Desmethylastemozole Glucuronide + Water -> Desmethylastemizole + D-glucuronate  (cytosol)
   Genes: 1169344.3.2372_56.peg

70. Digoxin 16-Glucuronide beta-glucuronidase
   Digoxin 16-Glucuronide + Water -> Digoxin + D-glucuronate + proton  (cytosol)
   Genes: 1169344.3.2372_56.peg

71. Deleobuvir Glucuronide beta-glucuronidase
   Deleobuvir Glucuronide + Water -> Deleobuvir + D-glucuronate + 2 proton  (cytosol)
   Genes: 1169344.3.2372_56.peg

72. Donepezil Metabolite M11 beta-glucuronidase
   Donepezil Metabolite M11 + Water -> 6-O-Desmethyldonepezil + D-glucuronate  (cytosol)
   Genes: 1169344.3.2372_56.peg

73. Donepezil Metabolite M12 beta-glucuronidase
   Donepezil Metabolite M12 + Water -> 5-O-Desmethyl Donepezil + D-glucuronate  (cytosol)
   Genes: 1169344.3.2372_56.peg

74. Donepezil Metabolite M13 beta-glucuronidase
   Donepezil Metabolite M13 + Water -> Donepezil Metabolite M9 + D-glucuronate  (cytosol)
   Genes: 1169344.3.2372_56.peg

75. Donepezil Metabolite M14 beta-glucuronidase
   Donepezil Metabolite M14 + Water -> Donepezil Metabolite M9 + D-glucuronate  (cytosol)
   Genes: 1169344.3.2372_56.peg

76. Etravarine Dihydroxylated Glucuronide beta-glucuronidase
   Etravarine Dihydroxylated Glucuronide + Water -> Etravarine Dihydroxylated (M4, M5, M6) + D-glucuronate + proton  (cytosol)
   Genes: 1169344.3.2372_56.peg

77. Dihydroxyvoriconazole Glucuronide beta-glucuronidase
   Dihydroxyvoriconazole Glucuronide + Water -> Dihydroxyvoriconazole + D-glucuronate + proton  (cytosol)
   Genes: 1169344.3.2372_56.peg

78. Dextrorphan O-Glucuronide beta-glucuronidase
   Dextrorphan O-Glucuronide + Water -> Dextrorphan + D-glucuronate + proton  (cytosol)
   Genes: 1169344.3.2372_56.peg

79. Efavirenz Glucuronide beta-glucuronidase
   Efavirenz Glucuronide + Water -> Efavirenz + D-glucuronate + proton  (cytosol)
   Genes: 1169344.3.2372_56.peg

80. Eltrombopag Glucuronide (M2) beta-glucuronidase
   Eltrombopag Glucuronide (M2) + Water -> Eltrombopag + D-glucuronate + proton  (cytosol)
   Genes: 1169344.3.2372_56.peg

81. Eltrombopag M4 (Glucuronide Conjugate) beta-glucuronidase
   Eltrombopag M4 (Glucuronide Conjugate) + Water -> D-glucuronate + proton + Sb_Y (Intermediate Of M4)  (cytosol)
   Genes: 1169344.3.2372_56.peg

82. Estradiol-17-glucuronide beta-glucuronidase
   17beta-estradiol 3-glucosiduronic acid + Water -> Estradiol c + D-glucuronate + proton  (cytosol)
   Genes: 1169344.3.2372_56.peg

83. Estriol-16-glucuronide beta-glucuronidase
   16-Glucuronide-estriol + Water -> Estriol c + D-glucuronate + proton  (cytosol)
   Genes: 1169344.3.2372_56.peg

84. Estrone-3-glucuronide beta-glucuronidase
   estrone 3-glucosiduronic acid + Water -> Estrone cytosol + D-glucuronate + proton  (cytosol)
   Genes: 1169344.3.2372_56.peg

85. Ezetimibe Glucuronide beta-glucuronidase
   Ezetimibe Glucuronide + Water -> Ezetimibe + D-glucuronate  (cytosol)
   Genes: 1169344.3.2372_56.peg

86. Cytosine Deaminase (5-Fluorocytosine)
   5-Fluorocytosine + Water + proton -> 5-Fluorouracil + Ammonium  (cytosol)
   Genes: 1169344.3.1147.peg

87. Cytosine Deaminase (5-Fluorocytosine), periplasmatic
   5-Fluorocytosine + Water + proton -> 5-Fluorouracil + Ammonium  (periplasm)

88. fluvstatin-glucuronide beta-glucuronidase
   fluvstatin-glucuronide + Water -> fluvastatin + D-glucuronate  (cytosol)
   Genes: 1169344.3.2372_56.peg

89. des-isopropyl-dihydro-fluvastatin-tetranor-glucuronide beta-glucuronidase
   des-isopropyl-dihydro-fluvastatin-tetranor-glucuronide + Water -> des-isopropyl-dihydro-fluvastatin-tetranor + D-glucuronate  (cytosol)
   Genes: 1169344.3.2372_56.peg

90. Galantamine Glucuronide beta-glucuronidase
   Galantamine Glucuronide + Water -> D-glucuronate + Galantamine  (cytosol)
   Genes: 1169344.3.2372_56.peg

91. Gemfibrozil 1-O-Beta-Glucuronide beta-glucuronidase
   Gemfibrozil 1-O-Beta-Glucuronide + Water -> D-glucuronate + Gemfibrozil + proton  (cytosol)
   Genes: 1169344.3.2372_56.peg

92. M3 Glucuronide beta-glucuronidase
   M3 Glucuronide + Water -> D-glucuronate + Gemfibrozil M3 (Benzoic Acid Metabolite) + proton  (cytosol)
   Genes: 1169344.3.2372_56.peg

93. M2 Glucuronide beta-glucuronidase
   M2 Glucuronide + Water -> D-glucuronate + Gemfibrozil M2 (Benzyl Alcohol Metabolite) + proton  (cytosol)
   Genes: 1169344.3.2372_56.peg

94. M1 Glucuronide beta-glucuronidase
   M1 Glucuronide + Water -> D-glucuronate + Gemfibrozil M1 (4-Ring Hydroxylated Metabolite) + proton  (cytosol)
   Genes: 1169344.3.2372_56.peg

95. glucuronide-thiomethyl-acetaminophen conjugate beta-glucuronidase
   glucuronide-thiomethyl-acetaminophen conjugate + Water -> D-glucuronate + thiomethyl-conjugate-acetaminophen  (cytosol)
   Genes: 1169344.3.2372_56.peg

96. H+/K+ Gastric/Non-Gastric P-ATPase And ABC ATPase, periplasmatic, EC 3.6.3.10, 3.6.3.12
   ATP [cytosol] + Water [cytosol] + potassium [periplasm] -> ADP [cytosol] + proton [periplasm] + potassium [cytosol] + hydrogenphosphate [cytosol]

97. Hesperetin 3 7-Diglucuronide beta-glucuronidase
   Water + Hesperetin 3,7-Diglucuronide -> D-glucuronate + Hesperetin 7-O-Glucuronide (Aglycone Of Hesperidin)  (cytosol)
   Genes: 1169344.3.2372_56.peg

98. Hesperetin 7-O-Glucuronide (Aglycone Of Hesperidin) beta-glucuronidase
   Water + Hesperetin 7-O-Glucuronide (Aglycone Of Hesperidin) -> D-glucuronate + Hesperetin  (cytosol)
   Genes: 1169344.3.2372_56.peg

99. Hesperetin 3 7-Diglucuronide beta-glucuronidase
   Water + Hesperetin 3,7-Diglucuronide -> D-glucuronate + Hesperetin 3-O-Glucuronide (Aglycone Of Hesperidin)  (cytosol)
   Genes: 1169344.3.2372_56.peg

100. Hesperetin 3-O-Glucuronide (Aglycone Of Hesperidin) beta-glucuronidase
   Water + Hesperetin 3-O-Glucuronide (Aglycone Of Hesperidin) -> D-glucuronate + Hesperetin  (cytosol)
   Genes: 1169344.3.2372_56.peg

101. Hesperetin 3-O-Glucuronide 7-Sulfate beta-glucuronidase
   Water + Hesperetin 3-O-Glucuronide 7-Sulfate -> D-glucuronate + proton + Hesperetin 7-O-Sulfate  (cytosol)
   Genes: 1169344.3.2372_56.peg

102. Hesperetin 7-O-Glucuronide 3-Sulfate beta-glucuronidase
   Water + Hesperetin 7-O-Glucuronide 3-Sulfate -> D-glucuronate + proton + Hesperetin 3-O-Sulfate  (cytosol)
   Genes: 1169344.3.2372_56.peg

103. ibuprofen acyl glucuronide beta-glucuronidase
   Water + ibuprofen acyl glucuronide -> D-glucuronate + proton + ibuprofen-S  (cytosol)
   Genes: 1169344.3.2372_56.peg

104. Indomethacin Glucuronide beta-glucuronidase
   Water + Indomethacin Glucuronide -> D-glucuronate + proton + Indomethacin  (cytosol)
   Genes: 1169344.3.2372_56.peg

105. Indanyl Glucuronide M1 beta-glucuronidase
   Water + Indanyl Glucuronide M1 -> D-glucuronate + proton + Indinavir  (cytosol)
   Genes: 1169344.3.2372_56.peg

106. 5-aminosalicylic acid acetylation
   Acetyl-CoA + Isoniazid <-> N-Acetylisoniazid + Coenzyme A  (cytosol)
   Genes: 1169344.3.2269_48.peg

107. Isosorbide 5-Mononitrate 2-Beta-D-Glucuronide beta-glucuronidase
   Water + Isosorbide 5-Mononitrate 2-Beta-D-Glucuronide -> D-glucuronate + Isosorbide 5-Mononitrate  (cytosol)
   Genes: 1169344.3.2372_56.peg

108. Ketoprofen Glucuronide beta-glucuronidase
   Water + Ketoprofen Glucuronide -> D-glucuronate + proton + Ketoprofen (2-(3-Benzoylphenyl)Propionic Acid)  (cytosol)
   Genes: 1169344.3.2372_56.peg

109. Losartan-N1-glucuronide beta-glucuronidase
   Water + Losartan-N1-glucuronide -> D-glucuronate + proton + Losartan  (cytosol)
   Genes: 1169344.3.2372_56.peg

110. Losartan-M4 (glucuronide derivative) beta-glucuronidase
   Water + Losartan-M4 (glucuronide derivative) -> D-glucuronate + proton + Losartan-E3174/ losartan-M6  (cytosol)
   Genes: 1169344.3.2372_56.peg

111. Losartan-N2-glucuronide / Losartan-M7 beta-glucuronidase
   Water + Losartan-N2-glucuronide / Losartan-M7 -> D-glucuronate + proton + Losartan  (cytosol)
   Genes: 1169344.3.2372_56.peg

112. Midazolam-glucuronide beta-glucuronidase
   Water + Midazolam-Glucuronide -> D-glucuronate + proton + Midazolam  (cytosol)
   Genes: 1169344.3.2372_56.peg

113. Midazolam Glucuronide beta-glucuronidase
   Water + Midazolam Glucuronide -> D-glucuronate + Midazolam  (cytosol)
   Genes: 1169344.3.2372_56.peg

114. Misonidazole Glucuronide beta-glucuronidase
   Water + Misonidazole Glucuronide -> D-glucuronate + Misonidazole  (cytosol)
   Genes: 1169344.3.2372_56.peg

115. Morphine 3-Glucuronide beta-glucuronidase
   Water + Morphine 3-Glucuronide -> D-glucuronate + proton + Morphine  (cytosol)
   Genes: 1169344.3.2372_56.peg

116. Morphine 6-Glucuronide beta-glucuronidase
   Water + Morphine 6-Glucuronide -> D-glucuronate + proton + Morphine  (cytosol)
   Genes: 1169344.3.2372_56.peg

117. Metronidazole Beta-D-Glucuronide beta-glucuronidase
   Water + Metronidazole Beta-D-Glucuronide -> D-glucuronate + Metronidazole  (cytosol)
   Genes: 1169344.3.2372_56.peg

118. Nisoldipine (M5) Glucuronide beta-glucuronidase
   Water + Nisoldipine (M5) Glucuronide -> D-glucuronate + proton + Nisoldipine (M5)  (cytosol)
   Genes: 1169344.3.2372_56.peg

119. Norverapamil Glucuronide beta-glucuronidase
   Water + proton + Norverapamil Glucuronide -> D-glucuronate + Norverapamil  (cytosol)
   Genes: 1169344.3.2372_56.peg

120. beta-glucuronidase reaction product export Norverapamil, periplasmatic
   Norverapamil [cytosol] -> Norverapamil [periplasm]

121. N-Hydroxylated Phenacetin Glucuronide beta-glucuronidase
   N-Hydroxylated Phenacetin Glucuronide + Water -> N-Hydroxylated Phenacetin + D-glucuronate  (cytosol)
   Genes: 1169344.3.2372_56.peg

122. O-Desmethylepigalantamine Glucuronide beta-glucuronidase
   Water + O-Desmethylepigalantamine Glucuronide -> D-glucuronate + O-Desmethylepigalantamine  (cytosol)
   Genes: 1169344.3.2372_56.peg

123. O-Desmethylgalantamine Glucuronide beta-glucuronidase
   Water + O-Desmethylgalantamine Glucuronide -> D-glucuronate + O-Desmethylgalantamine  (cytosol)
   Genes: 1169344.3.2372_56.peg

124. Etravarine Monohydroxylated Glucuronide (M7) beta-glucuronidase
   Water + Etravarine Monohydroxylated Glucuronide (M7) -> D-glucuronate + proton + Etravarine Monohydroxylated (M1, M2, M3)  (cytosol)
   Genes: 1169344.3.2372_56.peg

125. Phenobarbital O-Glucuronide beta-glucuronidase
   Water + Phenobarbital O-Glucuronide -> D-glucuronate + P-Hydroxyphenobarbital  (cytosol)
   Genes: 1169344.3.2372_56.peg

126. 3-(3-Hydroxyphenyl)Propionate Glucuronide beta-glucuronidase
   Water + 3-(3-Hydroxyphenyl)Propionate Glucuronide -> D-glucuronate + p-hydroxyphenylpropionic acid  (cytosol)
   Genes: 1169344.3.2372_56.peg

127. Phenacetin Glucuronide beta-glucuronidase
   Water + Phenacetin Glucuronide -> N-Hydroxylated Phenacetin + D-glucuronate  (cytosol)
   Genes: 1169344.3.2372_56.peg

128. Probenecid Acyl Beta-D-Glucuronide beta-glucuronidase
   Water + Probenecid Acyl Beta-D-Glucuronide -> D-glucuronate + proton + Probenecid  (cytosol)
   Genes: 1169344.3.2372_56.peg

129. Prontosil Glucuronide beta-glucuronidase
   Water + Prontosil Glucuronide -> D-glucuronate + Prontosil  (cytosol)
   Genes: 1169344.3.2372_56.peg

130. Propranolol Glucuronide beta-glucuronidase
   Water + Propranolol Glucuronide -> D-glucuronate + Propranolol  (cytosol)
   Genes: 1169344.3.2372_56.peg

131. Paroxetine Mii Glucuronide beta-glucuronidase
   Water + Paroxetine Mii Glucuronide -> D-glucuronate + proton + Paroxetine Mii  (cytosol)
   Genes: 1169344.3.2372_56.peg

132. Paroxetine Mi Glucuronide beta-glucuronidase
   Water + Paroxetine Mi Glucuronide -> D-glucuronate + proton + Paroxetine Mi  (cytosol)
   Genes: 1169344.3.2372_56.peg

133. pitavastatin-glucuronide beta-glucuronidase
   2 Water + pitavastatin-glucuronide -> 2 D-glucuronate + 2 proton + pitavastatin  (cytosol)
   Genes: 1169344.3.2372_56.peg

134. pravastatin glucuronide beta-glucuronidase
   Water + pravastatin glucuronide -> D-glucuronate + pravastatin  (cytosol)
   Genes: 1169344.3.2372_56.peg

135. Lactam N-Glucuronide Of R406 beta-glucuronidase
   Water + Lactam N-Glucuronide Of R406 -> D-glucuronate + proton + R406  (cytosol)
   Genes: 1169344.3.2372_56.peg

136. Glucuronide R529 beta-glucuronidase
   Water + Glucuronide R529 -> D-glucuronate + proton + R529  (cytosol)
   Genes: 1169344.3.2372_56.peg

137. Regorafenib-glucuronide beta-glucuronidase
   Water + regorafenib-N-ß-glucuronide -> D-glucuronate + proton + Regorafenib  (cytosol)
   Genes: 1169344.3.2372_56.peg

138. Repaglinide Acyl-Beta-D-Glucuronide beta-glucuronidase
   Water + Repaglinide Acyl-Beta-D-Glucuronide -> D-glucuronate + proton + Repaglinide  (cytosol)
   Genes: 1169344.3.2372_56.peg

139. SKF 104557 Carbamyl Glucuronide beta-glucuronidase
   Water + SKF 104557 Carbamyl Glucuronide -> Carbon dioxide + D-glucuronate + proton + SKF 104557 (N-Despropyl Ropinirole)  (cytosol)
   Genes: 1169344.3.2372_56.peg

140. SKF 96990 Glucuronide beta-glucuronidase
   Water + SKF 96990 Glucuronide -> D-glucuronate + SKF 96990  (cytosol)
   Genes: 1169344.3.2372_56.peg

141. SKF 89124 Glucuronide beta-glucuronidase
   Water + SKF 89124 Glucuronide -> D-glucuronate + Hydroxy Ropinirole  (cytosol)
   Genes: 1169344.3.2372_56.peg

142. rosuvastatin-glucuronide beta-glucuronidase
   2 Water + rosuvastatin-glucuronide -> 2 D-glucuronate + 2 proton + rosuvastatin  (cytosol)
   Genes: 1169344.3.2372_56.peg

143. R-6-Hydroxywarfarin Glucuronate beta-glucuronidase
   R-6-Hydroxywarfarin Glucuronate + Water -> R-6-Hydroxywarfarin + D-glucuronate + 2 proton  (cytosol)
   Genes: 1169344.3.2372_56.peg

144. R-7-Hydroxy Warfarin Glucuronate beta-glucuronidase
   R-7-Hydroxy Warfarin Glucuronate + Water -> R-7-Hydroxywarfarin + D-glucuronate + 2 proton  (cytosol)
   Genes: 1169344.3.2372_56.peg

145. R-8-Hydroxywarfarin Glucuronate beta-glucuronidase
   R-8-Hydroxywarfarin Glucuronate + Water -> R-8-Hydroxywarfarin + D-glucuronate + 2 proton  (cytosol)
   Genes: 1169344.3.2372_56.peg

146. SCH 488128 beta-glucuronidase
   Water + SCH 488128 -> Ezetimibe + D-glucuronate  (cytosol)
   Genes: 1169344.3.2372_56.peg

147. SCH 57871 Glucuronide beta-glucuronidase
   Water + SCH 57871 Glucuronide -> D-glucuronate + SCH 57871  (cytosol)
   Genes: 1169344.3.2372_56.peg

148. Selenate reductase (2-demethylmenaquinone), periplasmatic
   2-Demethylmenaquinol 8 [cytosol] + selenate [periplasm] -> 2-Demethylmenaquinone 8 [cytosol] + Water [periplasm] + selenite [periplasm]

149. Selenate reductase (Menaquinol), periplasmatic
   Menaquinol 8 [cytosol] + selenate [periplasm] -> Water [periplasm] + Menaquinone 8 [cytosol] + selenite [periplasm]

150. Nw 1689 Acyl Glucuronide beta-glucuronidase
   Water + Nw 1689 Acyl Glucuronide -> D-glucuronate + proton + Nw 1689 (N-Dealkylated Safinamide)  (cytosol)
   Genes: 1169344.3.2372_56.peg

151. Sulfathiazole Glucuronide beta-glucuronidase
   Water + Sulfathiazole Glucuronide -> D-glucuronate + Sulfathiazole  (cytosol)
   Genes: 1169344.3.2372_56.peg

152. simvastatin-acyl-glucuronide beta-glucuronidase
   Water + simvastatin-acyl-glucuronide -> D-glucuronate + proton + simvastatin dihydroxy acid form  (cytosol)
   Genes: 1169344.3.2372_56.peg

153. 2-Sulfamoylacetylphenol Glucuronide beta-glucuronidase
   Water + 2-Sulfamoylacetylphenol Glucuronide -> D-glucuronate + proton + 2-Sulfamoylacetylphenol  (cytosol)
   Genes: 1169344.3.2372_56.peg

154. SN38 glucuronide beta-glucuronidase
   Water + SN38 glucuronide -> D-glucuronate + proton + SN-38  (cytosol)
   Genes: 1169344.3.2372_56.peg

155. Sulfinpyrazone Glucuronide beta-glucuronidase
   Water + Sulfinpyrazone Glucuronide -> D-glucuronate + Sulfinpyrazone  (cytosol)
   Genes: 1169344.3.2372_56.peg

156. Sulfinpyrazone Sulfone Glucuronide beta-glucuronidase
   Water + Sulfinpyrazone Sulfone Glucuronide -> D-glucuronate + Sulfinpyrazone Sulfone  (cytosol)
   Genes: 1169344.3.2372_56.peg

157. Sitagliptin M3 (Ether Glucuronide Conjugate Of A Hydroxylated Derivative) beta-glucuronidase
   Water + Sitagliptin M3 (Ether Glucuronide Conjugate Of A Hydroxylated Derivative) -> D-glucuronate + Sitagliptin  (cytosol)
   Genes: 1169344.3.2372_56.peg

158. Sitagliptin M4 (N-Carbomyl Glucuronide Conjugate) beta-glucuronidase
   Water + proton + Sitagliptin M4 (N-Carbomyl Glucuronide Conjugate) -> Carbon dioxide + D-glucuronate + Sitagliptin  (cytosol)
   Genes: 1169344.3.2372_56.peg

159. S-4-Hydroxywarfarin Glucuronate beta-glucuronidase
   S-4-Hydroxywarfarin Glucuronate + Water -> S-4-Hydroxywarfarin + D-glucuronate + 2 proton  (cytosol)
   Genes: 1169344.3.2372_56.peg

160. S-6-Hydroxywarfarin Glucuronate beta-glucuronidase
   S-6-Hydroxywarfarin Glucuronate + Water -> S-6-Hydroxywarfarin + D-glucuronate + 2 proton  (cytosol)
   Genes: 1169344.3.2372_56.peg

161. N-(2-Methyl-3-Chlorophenyl)-Anthranilic Acid beta-glucuronidase
   Water + N-(2-Methyl-3-Chlorophenyl)-Anthranilic Acid -> D-glucuronate + proton + Tolfenamic Acid  (cytosol)
   Genes: 1169344.3.2372_56.peg

162. Troglitazone Glucuronide beta-glucuronidase
   Water + Troglitazone Glucuronide -> D-glucuronate + Troglitazone  (cytosol)
   Genes: 1169344.3.2372_56.peg

163. NAD(P) transhydrogenase, periplasmatic, EC 1.6.1.1
   2 proton [periplasm] + Nicotinamide adenine dinucleotide - reduced [cytosol] + Nicotinamide adenine dinucleotide phosphate [cytosol] -> 2 proton [cytosol] + Nicotinamide adenine dinucleotide [cytosol] + Nicotinamide adenine dinucleotide phosphate - reduced [cytosol]

164. N-(2-Hydroxymethyl-3-Chlorophenyl)-Anthranilic Acid beta-glucuronidase
   Water + N-(2-Hydroxymethyl-3-Chlorophenyl)-Anthranilic Acid -> D-glucuronate + proton + Tolfenamic Acid 2  (cytosol)
   Genes: 1169344.3.2372_56.peg

165. N-(2-Hydroxymethyl-3-Chloro-4-Hydroxyphenyl)-Anthranilic Acid beta-glucuronidase
   Water + N-(2-Hydroxymethyl-3-Chloro-4-Hydroxyphenyl)-Anthranilic Acid -> D-glucuronate + proton + Tolfenamic Acid 2A  (cytosol)
   Genes: 1169344.3.2372_56.peg

166. N-(2-Formyl-3-Chlorophenyl) Anthranilic Acid beta-glucuronidase
   Water + N-(2-Formyl-3-Chlorophenyl) Anthranilic Acid -> D-glucuronate + proton + Tolfenamic Acid 3  (cytosol)
   Genes: 1169344.3.2372_56.peg

167. Tolfenamic Acid M4A beta-glucuronidase
   Water + Tolfenamic Acid M4A -> D-glucuronate + proton + Tolfenamic Acid 1A  (cytosol)
   Genes: 1169344.3.2372_56.peg

168. N-(2-Methyl-3- Chloro-4-Hydroxyphenyl)-Anthranilic Acid beta-glucuronidase
   Water + N-(2-Methyl-3- Chloro-4-Hydroxyphenyl)-Anthranilic Acid -> D-glucuronate + proton + Tolfenamic Acid 1A  (cytosol)
   Genes: 1169344.3.2372_56.peg

169. Tolfenamic Acid M5A beta-glucuronidase
   Water + Tolfenamic Acid M5A -> D-glucuronate + Tolfenamic Acid 1B  (cytosol)
   Genes: 1169344.3.2372_56.peg

170. Tolfenamic Acid M5B beta-glucuronidase
   Water + Tolfenamic Acid M5B -> D-glucuronate + N-(2-Methyl-3-Chloro-5-Hydroxyphenyl)-Anthranilic Acid  (cytosol)
   Genes: 1169344.3.2372_56.peg

171. N-(2-Methyl-3-Chloro-5-Hydroxyphenyl)-Anthranilic Acid beta-glucuronidase
   Water + N-(2-Methyl-3-Chloro-5-Hydroxyphenyl)-Anthranilic Acid -> D-glucuronate + proton + Tolfenamic Acid 1B  (cytosol)
   Genes: 1169344.3.2372_56.peg

172. N-(2-Carboxy-3-Chlorophenyl)-Anthranilic Acid beta-glucuronidase
   Water + N-(2-Carboxy-3-Chlorophenyl)-Anthranilic Acid -> D-glucuronate + proton + Tolfenamic Acid 4  (cytosol)
   Genes: 1169344.3.2372_56.peg

173. N-(2-Methyl-3-Chloro-4-Metoxyphenyl)-Anthranilic Acid beta-glucuronidase
   Water + N-(2-Methyl-3-Chloro-4-Metoxyphenyl)-Anthranilic Acid -> D-glucuronate + proton + Tolfenamic Acid 1X  (cytosol)
   Genes: 1169344.3.2372_56.peg

174. Telmisartan Glucuronide beta-glucuronidase
   Water + Telmisartan Glucuronide -> D-glucuronate + proton + Telmisartan  (cytosol)
   Genes: 1169344.3.2372_56.peg

175. Tolcapone N-Acetyl Amino Glucuronide beta-glucuronidase
   Water + Tolcapone N-Acetyl Amino Glucuronide -> D-glucuronate + Tolcapone N-Acetyl Amino Metabolite  (cytosol)
   Genes: 1169344.3.2372_56.peg

176. Tolcapone Amine Glucuronide beta-glucuronidase
   Water + Tolcapone Amine Glucuronide -> D-glucuronate + Tolcapone Amine Derivative  (cytosol)
   Genes: 1169344.3.2372_56.peg

177. Tolcapone 3-Beta-D-Glucuronide beta-glucuronidase
   Water + Tolcapone 3-Beta-D-Glucuronide -> D-glucuronate + Tolcapone  (cytosol)
   Genes: 1169344.3.2372_56.peg

178. Tempol 1-O-Glucuronide And 4-O-Glucoside beta-glucuronidase
   Water + Tempol 1-O-Glucuronide And 4-O-Glucoside -> D-glucuronate + proton + Tempol 4-O-Glucoside  (cytosol)
   Genes: 1169344.3.2372_56.peg

179. Tempol 4-O-Glucuronide beta-glucuronidase
   Water + Tempol 4-O-Glucuronide -> D-glucuronate + proton + Tempol Hydroxylamine  (cytosol)
   Genes: 1169344.3.2372_56.peg

180. thiomethyl-sulphoxide-acetaminophen-glucuronide beta-glucuronidase
   Water + thiomethyl-sulphoxide-acetaminophen-glucuronide -> D-glucuronate + thiomethyl-sulphoxide-conjugate-acetaminophen  (cytosol)
   Genes: 1169344.3.2372_56.peg

181. Eltrombopag M3 (Glucuronide Conjugate) beta-glucuronidase
   2 S-Adenosyl-L-homocysteine + Eltrombopag M3 (Glucuronide Conjugate) + 4 proton + 2 Nicotinamide adenine dinucleotide - reduced -> 2 S-Adenosyl-L-methionine + D-glucuronate + 2 Nicotinamide adenine dinucleotide + Sb-611855 (Intermediate Of M3)  (cytosol)
   Genes: 1169344.3.2372_56.peg

182. glucuronide-conjugate of 3-methoxy-acetaminophen beta-glucuronidase
   S-Adenosyl-L-methionine + glucuronide-conjugate of 3-methoxy-acetaminophen + Water -> 3-methoxy-acetaminophen + S-Adenosyl-L-homocysteine + D-glucuronate + proton  (cytosol)
   Genes: 1169344.3.2372_56.peg

Genes: 1169344.3.2372_56.peg, 1169344.3.2951_36.peg, 1169344.3.2269_48.peg, 1169344.3.1147.peg